One subsystem of Path2Models BMID000000142251, a genome-scale metabolic model of Bifidobacterium bifidum BGN4: 23 reactions and 14 genes.
The model assigns no subsystems; reactions are grouped by the KEGG pathway of their KEGG reaction, so a group may be only a fragment of its pathway. Arrows are two-way because the pipeline did not curate directions.

1. oxalosuccinate carboxy-lyase (2-oxoglutarate-forming), EC 1.1.1.41, 1.1.1.42, 4.1.1.-
   H(+) + oxalatosuccinate(3-) <-> CO(2) + 2-oxoglutarate  (intracellular)
   Genes: BBB_1002
   KEGG R00268

2. Isocitrate:NAD+ oxidoreductase (decarboxylating), EC 1.1.1.286, 1.1.1.41
   NAD(+) + isocitrate(3-) <-> NADH(2-) + CO(2) + 2-oxoglutarate  (intracellular)
   Genes: BBB_1002
   KEGG R00709

3. 2-oxoglutarate:ferredoxin oxidoreductase (decarboxylating), EC 1.2.7.3
   2 H(+) + CO(2) + 2 reduced ferredoxin + succinyl-CoA(5-) <-> CoA + 2 oxidized ferredoxin + 2-oxoglutarate  (intracellular)
   Genes: BBB_0682
   KEGG R01197

4. R00621, EC 1.2.4.2
   2 H(+) + 2-oxoglutarate + Thiamine diphosphate <-> CO(2) + 3-Carboxy-1-hydroxypropyl-ThPP  (intracellular)
   Genes: BBB_0682
   KEGG R00621

5. R03316, EC 1.2.4.2
   [Dihydrolipoyllysine-residue succinyltransferase] S-succinyldihydrolipoyllysine + Thiamine diphosphate <-> 3-Carboxy-1-hydroxypropyl-ThPP + Enzyme N6-(lipoyl)lysine  (intracellular)
   Genes: BBB_0682
   KEGG R03316

6. R03270, EC 1.2.4.1
   H(+) + [Dihydrolipoyllysine-residue acetyltransferase] S-acetyldihydrolipoyllysine + Thiamine diphosphate <-> 2-Hydroxyethyl-ThPP + Enzyme N6-(lipoyl)lysine  (intracellular)
   Genes: BBB_1135 or BBB_1136 or BBB_0682
   KEGG R03270

7. pyruvate:thiamin diphosphate acetaldehydetransferase (decarboxylating), EC 1.2.4.1, 2.2.1.6, 4.1.1.1
   H(+) + H(+) + pyruvate + Thiamine diphosphate <-> CO(2) + 2-Hydroxyethyl-ThPP  (intracellular)
   Genes: BBB_1135 or BBB_1136 or BBB_0326 or BBB_0327 or BBB_0682
   KEGG R00014

8. pyruvate:ferredoxin 2-oxidoreductase (CoA-acetylating), EC 1.2.7.-, 1.2.7.1
   H(+) + CO(2) + reduced ferredoxin + acetyl-CoA(4-) <-> CoA + oxidized ferredoxin + pyruvate  (intracellular)
   Genes: BBB_0682 or BBB_1135 or BBB_1136 or BBB_1171
   KEGG R01196

9. ATP:oxaloacetate carboxy-lyase (transphosphorylating;phosphoenolpyruvate-forming), EC 4.1.1.49
   CO(2) + ADP + phosphoenolpyruvate <-> ATP + oxaloacetate  (intracellular)
   Genes: BBB_0039
   KEGG R00341

10. acetyl-CoA:oxaloacetate C-acetyltransferase (thioester-hydrolysing), EC 2.3.3.1, 2.3.3.3, 4.1.3.7
   H2O + acetyl-CoA(4-) + oxaloacetate <-> H(+) + CoA + citrate  (intracellular)
   Genes: BBB_1359
   KEGG R00351

11. citrate hydro-lyase (cis-aconitate-forming), EC 4.2.1.3, 4.2.1.4
   H2O + cis-aconitate(3-) <-> citrate  (intracellular)
   Genes: BBB_0604
   KEGG R01325

12. acetyl-CoA:oxaloacetate C-acetyltransferase [(pro-S)-carboxymethyl-forming, ADP-phosphorylating], EC 2.3.3.8, 4.1.3.6
   CoA + citrate + ATP <-> acetyl-CoA(4-) + oxaloacetate + ADP + phosphate  (intracellular)
   Genes: BBB_1359
   KEGG R00352

13. acetyl-CoA:enzyme N6-(dihydrolipoyl)lysine S-acetyltransferase, EC 2.3.1.12
   dihydrolipoylprotein + acetyl-CoA(4-) <-> CoA + [Dihydrolipoyllysine-residue acetyltransferase] S-acetyldihydrolipoyllysine  (intracellular)
   Genes: BBB_0682 or BBB_1135 or BBB_1136
   KEGG R02569

14. GTP:oxaloacetate carboxy-lyase (adding GTP;phosphoenolpyruvate-forming), EC 4.1.1.32
   H(+) + oxaloacetate + GTP <-> CO(2) + GDP(2-) + phosphoenolpyruvate  (intracellular)
   Genes: BBB_0039
   KEGG R00431

15. ITP:oxaloacetate carboxy-lyase (adding ITP; phosphoenolpyruvate-forming), EC 4.1.1.32, 4.1.1.49
   H(+) + CO(2) + phosphoenolpyruvate + IDP <-> ITP(3-) + oxaloacetate  (intracellular)
   Genes: BBB_0039
   KEGG R00726

16. Succinate:CoA ligase (IDP-forming), EC 6.2.1.4
   H(+) + phosphate + IDP + succinyl-CoA(5-) <-> CoA + succinate(2-) + ITP(3-)  (intracellular)
   Genes: BBB_0934 or BBB_0935
   KEGG R00727

17. Succinate:CoA ligase (ADP-forming), EC 6.2.1.4, 6.2.1.5
   ADP + phosphate + succinyl-CoA(5-) <-> CoA + succinate(2-) + ATP  (intracellular)
   Genes: BBB_0934 or BBB_0935
   KEGG R00405

18. Succinate:CoA ligase (GDP-forming), EC 6.2.1.4
   H(+) + CoA + succinate(2-) + GTP <-> GDP(2-) + phosphate + succinyl-CoA(5-)  (intracellular)
   Genes: BBB_0934 or BBB_0935
   KEGG R00432

19. succinyl-CoA:enzyme N6-(dihydrolipoyl)lysine S-succinyltransferase, EC 2.3.1.61
   dihydrolipoylprotein + succinyl-CoA(5-) <-> CoA + [Dihydrolipoyllysine-residue succinyltransferase] S-succinyldihydrolipoyllysine  (intracellular)
   Genes: BBB_0682
   KEGG R02570

20. Succinate:ubiquinone oxidoreductase, EC 1.3.5.1
   succinate(2-) + Ubiquinone <-> Ubiquinol + fumarate(2-)  (intracellular)
   Genes: BBB_1153 or BBB_1158
   KEGG R02164

21. enzyme N6-(dihydrolipoyl)lysine:NAD+ oxidoreductase, EC 1.8.1.4
   H(+) + NADH(2-) + Enzyme N6-(lipoyl)lysine <-> dihydrolipoylprotein + NAD(+)  (intracellular)
   Genes: BBB_0682 or BBB_1135 or BBB_1136
   KEGG R07618

22. Isocitrate:NADP+ oxidoreductase, EC 1.1.1.42
   H(+) + oxalatosuccinate(3-) + NADPH <-> NADP(+) + isocitrate(3-)  (intracellular)
   Genes: BBB_1002
   KEGG R01899

23. isocitrate hydro-lyase (cis-aconitate-forming), EC 4.2.1.3
   H2O + cis-aconitate(3-) <-> isocitrate(3-)  (intracellular)
   Genes: BBB_0604
   KEGG R01900

Subsystem: Citrate cycle (TCA cycle)